One subsystem of AGORA2 Escherichia coli KTE187, a genome-scale metabolic model of Escherichia coli KTE187, version 2.01: 12 reactions and 18 genes.

1. Alanine Racemase, EC 5.1.1.1
   L-alanine <=> D-alanine  (cytosol)
   Genes: 1181733.3.89.peg or 1181733.3.1689.peg
   Rhea 20252; KEGG R00401; MetaNetX MNXR95693

2. D-alanine--D-alanine ligase (EC 6.3.2.4)
   2 D-alanine + ATP => ADP + D-Alanyl-D-alanine + proton + hydrogenphosphate  (cytosol)
   MetaNetX MNXR614

3. D-Amino acid dehydrogenase, EC 1.4.99.1
   D-alanine + Flavin adenine dinucleotide oxidized + Water => Flavin adenine dinucleotide reduced + Ammonium + Pyruvate  (cytosol)
   Genes: WP_001266908.1 or A13K_RS14425
   MetaNetX MNXR82105

4. N-Acetyl-L-Aspartate Amidohydrolase, EC 3.5.1.15
   N-acetyl-L-aspartate(2-) + Water => Acetate + L-aspartate  (cytosol)
   Genes: A13K_RS11795
   MetaNetX MNXR101806

5. Argininosuccinate Synthase, EC 6.3.4.5
   L-aspartate + ATP + L-citrulline => AMP + N(omega)-(L-Arginino)succinate + proton + Diphosphate  (cytosol)
   Genes: 1181733.3.3780_23.peg
   Rhea 10935; KEGG R01954; MetaNetX MNXR95949

6. Argininosuccinate Lyase, EC 4.3.2.1
   N(omega)-(L-Arginino)succinate <=> L-arginine + Fumarate  (cytosol)
   Genes: 1181733.3.1587_25.peg or 1181733.3.4707_26.peg
   Rhea 24023; KEGG R01086; MetaNetX MNXR95948

7. Asparagine Synthase (Glutamine-Hydrolysing), EC 6.3.5.4
   L-aspartate + ATP + L-glutamine + Water => AMP + L-asparagine + L-glutamate + proton + Diphosphate  (cytosol)
   Genes: 1181733.3.1034_11.peg
   Rhea 12231; KEGG R00578; MetaNetX MNXR96059

8. L Aspartate ammonia ligase ADP forming
   L-aspartate + ATP + Ammonium <=> ADP + L-asparagine + proton + hydrogenphosphate  (cytosol)
   Genes: A13K_RS05445
   MetaNetX MNXR93660

9. L-Asparagine Amidohydrolase / Cyanoamino Acid Metabolism / Nitrogen Metabolism Ec:3.5.1.1 Ec:3.5.1.38
   L-asparagine + Water => L-aspartate + Ammonium  (cytosol)
   Genes: 1181733.3.2249_16.peg or 1181733.3.3526_15.peg
   MetaNetX MNXR81754

10. asparagine synthetase, EC 6.3.1.1
   L-aspartate + ATP + Ammonium => AMP + L-asparagine + proton + Diphosphate  (cytosol)
   Genes: 1181733.3.4391.peg
   MetaNetX MNXR81756

11. L-aspartase, EC 4.3.1.1
   L-aspartate => Fumarate + Ammonium  (cytosol)
   Genes: WP_000069437.1 or A13K_RS21485
   Rhea 16604; KEGG R00490; MetaNetX MNXR96099

12. Aspartate Transaminase, EC 2.6.1.1
   2-Oxoglutarate + L-aspartate <=> L-glutamate + Oxaloacetate  (cytosol)
   Genes: 1181733.3.1285.peg or 1181733.3.1376.peg or 1181733.3.3224.peg
   Rhea 21827; KEGG R00355; MetaNetX MNXR96079

Subsystem: Alanine and aspartate metabolism